Toluene degradation in Bacteroides ovatus
Subsystem of 1912894.3 (emmamglass/ProbioticsAndWomensHealth), a genome-scale metabolic model of Bacteroides ovatus. It holds 6 reactions and 8 genes.
The model file names no subsystems; reactions are grouped by the subsystem or pathway that their identifiers have in BiGG, VMH, KEGG or MetaCyc, so a group may be only a fragment of its pathway.
Gene identifiers with a prefix, such as rha:RHA1_ro02372, appear to be sequence matches in KEGG and can belong to other species.

1. 4-Methylmuconolactone lyase (decyclizing) (rxn03612_c), EC 5.5.1.1, 5.5.1.7
   4-Methylmuconolactone => H+ + 3-Methyl-cis,cis-muconate  (cytosol)
   Genes: rha:RHA1_ro02372

2. muconate cycloisomerase (rxn16091_c), EC 5.5.1.1
   3-Methyl-cis,cis-muconate + H+ <=> 3-Methylmuconolactone  (cytosol)
   Genes: rha:RHA1_ro02372

3. Dienelactone Hydrolase (rxn16084_c), EC 3.1.1.45
   2-Chloro-5-methyl-cis-dienelactone + H2O <=> 2-Chloro-5-methylmaleylacetate + H+  (cytosol)
   Genes: mzi:HWN40_06365 or thc:TCCBUS3UF1_17280 or llu:AKJ09_01258 or dpg:DESPIGER_0862 or lgl:AO203_08880 or cmp:Cha6605_0190

4. Dienelactone Hydrolase (rxn16082_c), EC 3.1.1.45
   3-Chloro-2-methylmaleylacetate + H+ => 3-Chloro-2-methyldienelactone + H2O  (cytosol)
   Genes: mzi:HWN40_06365 or thc:TCCBUS3UF1_17280 or llu:AKJ09_01258 or dpg:DESPIGER_0862 or lgl:AO203_08880 or cmp:Cha6605_0190

5. Toluene,NADPH:oxogen oxidoreductase (2-hydroxylating) (rxn02540_c), EC 1.14.13.7
   Toluol + NADPH + O2 + H+ => o-Cresol + H2O + NADP  (cytosol)
   Genes: aber:BSR55_16110

6. o-Cresol,NADPH:oxogen oxidoreductase (2-hydroxylating) (rxn02577_c), EC 1.14.13.7
   NADPH + O2 + H+ + o-Cresol => H2O + NADP + 3-Methylcatechol  (cytosol)
   Genes: aber:BSR55_16110